Glycolysis/gluconeogenesis in Bifidobacterium ruminantium DSM 6489
Subsystem of AGORA 1.03 Bifidobacterium ruminantium DSM 6489, a genome-scale metabolic model of Bifidobacterium ruminantium DSM 6489. It holds 21 reactions and 17 genes.

1. alcohol dehydrogenase (ethanol) (ALCD2x), EC 1.1.1.1, 1.1.1.71
   ethanol + NAD+ <=> acetaldehyde + H+ + NADH  (cytosol)
   Genes: g.239970.CDS.1496 or g.239970.CDS.1496

2. Enolase (ENO), EC 4.2.1.11
   D-Glycerate 2-phosphate <=> H2O + Phosphoenolpyruvate  (cytosol)
   Genes: g.239970.CDS.84

3. Pyruvate Kinase (PYK), EC 2.7.1.40
   ADP + H+ + Phosphoenolpyruvate => ATP + pyruvate  (cytosol)
   Genes: g.239970.CDS.926

4. L-Lactate Dehydrogenase (LDH_L), EC 1.1.1.27
   (S)-lactate + NAD+ <=> H+ + NADH + pyruvate  (cytosol)
   Genes: g.239970.CDS.186 or g.239970.CDS.186

5. fructose-1-phosphate kinase (FRUK), EC 2.7.1.56
   ATP + D-Fructose 1-phosphate => ADP + D-Fructose 1,6-bisphosphate + H+  (cytosol)
   Genes: g.239970.CDS.726

6. Fructose-Bisphosphate Aldolase (FBA), EC 4.1.2.13
   D-Fructose 1,6-bisphosphate <=> Dihydroxyacetone phosphate + Glyceraldehyde 3-phosphate  (cytosol)
   Genes: g.239970.CDS.1533

7. Triose-Phosphate Isomerase (TPI), EC 5.3.1.1
   Dihydroxyacetone phosphate <=> Glyceraldehyde 3-phosphate  (cytosol)
   Genes: g.239970.CDS.767

8. Glyceraldehyde-3-Phosphate Dehydrogenase (GAPD), EC 1.2.1.12, 1.2.1.59
   Glyceraldehyde 3-phosphate + NAD+ + phosphate <=> 3-Phospho-D-glyceroyl phosphate + H+ + NADH  (cytosol)
   Genes: g.239970.CDS.712

9. Acylphosphatase (ACYP), EC 3.6.1.7
   3-Phospho-D-glyceroyl phosphate + H2O => 3-Phospho-D-glycerate + H+ + phosphate  (cytosol)
   Genes: g.239970.CDS.23

10. Phosphoglycerate Kinase (PGK), EC 2.7.2.3
   3-Phospho-D-glycerate + ATP <=> 3-Phospho-D-glyceroyl phosphate + ADP  (cytosol)
   Genes: g.239970.CDS.911

11. Phosphoglycerate Mutase (PGM), EC 5.4.2.1, 5.4.2.11, 5.4.2.12
   D-Glycerate 2-phosphate <=> 3-Phospho-D-glycerate  (cytosol)
   Genes: g.239970.CDS.1024

12. glucose-1-phosphate adenylyltransferase (GLGC), EC 2.7.7.27
   ATP + D-Glucose 1-phosphate + H+ => ADP alpha-D-glucoside(2-) + Diphosphate  (cytosol)
   Genes: unknown gene and g.239970.CDS.398

13. Hexokinase (D-Glucose:ATP) (HEX1), EC 2.7.1.1, 2.7.1.2
   ATP + D-glucose => ADP + D-Glucose 6-phosphate + H+  (cytosol)

14. alpha-D-Glucose 6-phosphate ketol-isomerase (G6PI), EC 5.1.3.15, 5.3.1.9
   D-Glucose 6-phosphate <=> beta-D-glucose 6-phosphate  (cytosol)
   Genes: g.239970.CDS.1420

15. beta-D-Glucose 6-phosphate ketol-isomerase (G6PI3), EC 5.3.1.9
   beta-D-glucose 6-phosphate <=> D-Fructose 6-phosphate  (cytosol)
   Genes: g.239970.CDS.1420

16. Phosphofructokinase (PFK), EC 2.7.1.11
   ATP + D-Fructose 6-phosphate => ADP + D-Fructose 1,6-bisphosphate + H+  (cytosol)

17. Glucose-6-Phosphate Isomerase (PGI), EC 5.3.1.9
   D-Glucose 6-phosphate <=> D-Fructose 6-phosphate  (cytosol)
   Genes: g.239970.CDS.1420

18. Phosphoglucomutase (PGMT), EC 5.4.2.2, 5.4.2.5, 5.4.2.8
   D-Glucose 1-phosphate <=> D-Glucose 6-phosphate  (cytosol)
   Genes: g.239970.CDS.1455 or g.239970.CDS.803

19. pyruvate dehydrogenase (dihydrolipoamide dehydrogenase) (PDHc)
   dihydrolipoamide + NAD+ => H+ + lipoamide + NADH  (cytosol)
   Genes: g.239970.CDS.810

20. Phosphoenolpyruvate Carboxykinase (GTP) (PEPCK)
   GTP + Oxaloacetate => CO2 + GDP + Phosphoenolpyruvate  (cytosol)
   Genes: g.239970.CDS.1537

21. Phosphofructokinase (PFK_2), EC 2.7.1.11, 2.7.1.144, 2.7.1.56
   ATP + D-Tagatose 6-phosphate => ADP + H+ + D-Tagatose 1,6-biphosphate  (cytosol)
   Genes: g.239970.CDS.726